A KEGG organism pathway
Organism: Marivivens sp. LCG002 (Prokaryotes > Bacteria > Alphaproteobacteria > Marivivens)
The steps and any description are KEGG's general ones. This genome's genes are matched to them by orthology.

Genes:
* QQG91_04205: D-alanine--D-alanine ligase [K01921; EC 6.3.2.4]
* alr (QQG91_04655): (GenBank) alanine racemase [K01775; EC 5.1.1.1]
* murF (QQG91_04160): (GenBank) UDP-N-acetylmuramoyl-tripeptide--D-alanyl-D-alanine ligase [K01929; EC 6.3.2.10]
* mraY (QQG91_04165): (GenBank) phospho-N-acetylmuramoyl-pentapeptide-transferase [K01000; EC 2.7.8.13]
* QQG91_04185: UDP-N-acetylglucosamine--N-acetylmuramyl-(pentapeptide) pyrophosphoryl-undecaprenol N-acetylglucosamine transferase [K02563; EC 2.4.1.227]

The pathway described above: Vancomycin resistance - Marivivens sp. LCG002
KEGG pathway malc01502
Class: Human Diseases > Drug resistance: antimicrobial
